Methylglyoxal Metabolism in an organism or community that the file does not name
Subsystem of SRR9222002.asm1 (Gibbons-Lab/2021_microbiome_course_data), a genome-scale metabolic model of an organism or community that the file does not name. It holds 7 reactions and 7 genes.
The model file names no subsystems; reactions are grouped by the subsystem or pathway that their identifiers have in BiGG, VMH, KEGG or MetaCyc, so a group may be only a fragment of its pathway.

1. Aminoacetone:oxygen oxidoreductase(deaminating)(flavin-containing) (AACTOOR), EC 1.4.3.21, 1.4.3.4, 1.4.3.6
   Aminoacetone + H2O + O2 → Hydrogen peroxide + Methylglyoxal + Ammonium  (cytosol)
   Rhea 28186, 28187; KEGG R02529; MetaNetX MNXR95149

2. Aldose reductase (methylglyoxal) (ALR2), EC 1.1.1.-
   H+ + Methylglyoxal + Nicotinamide adenine dinucleotide phosphate - reduced → Acetol cytosol + Nicotinamide adenine dinucleotide phosphate  (cytosol)
   Genes: k141_17_42 or k141_19_77 or k141_42_154 or k141_42_171
   Rhea 27986, 27987; KEGG R02528; MetaNetX MNXR95788

3. D-Lactaldehyde:NAD+ 1-oxidoreductase (LALDO2x), EC 1.1.1.78, 1.1.1.79
   H+ + Methylglyoxal + Nicotinamide adenine dinucleotide - reduced → D-Lactaldehyde + Nicotinamide adenine dinucleotide  (cytosol)
   Genes: k141_17_42 or k141_19_77
   Rhea 24528, 24529; KEGG R02527; MetaNetX MNXR101008

4. Lacaldehyde reductase (R-propane-1,2-diol forming) (LCARR), EC 1.1.1.77
   H+ + D-Lactaldehyde + Nicotinamide adenine dinucleotide - reduced ⇌ (R)-Propane-1,2-diol + Nicotinamide adenine dinucleotide  (cytosol)
   Genes: k141_19_77
   Rhea 23872, 23873; KEGG R03080; MetaNetX MNXR95713

5. Lactoylglutathione lyase (LGTHL), EC 4.4.1.5
   Reduced glutathione + Methylglyoxal → (R)-S-Lactoylglutathione  (cytosol)
   Genes: k141_70_32
   Rhea 19069, 19070; KEGG R02530; MetaNetX MNXR100355

6. Hydroxyacylglutathione hydrolase (GLYOX), EC 3.1.2.6
   H2O + (R)-S-Lactoylglutathione → Reduced glutathione + H+ + D-Lactate  (cytosol)
   Genes: k141_42_80
   Rhea 25245, 25246; KEGG R01736; MetaNetX MNXR100353

7. Methylglyoxal synthase (MGSA), EC 4.2.3.3
   Dihydroxyacetone phosphate → Methylglyoxal + Phosphate  (cytosol)
   Genes: k141_33_7 (can also be spontaneous)
   Rhea 17937, 17938; KEGG R01016; MetaNetX MNXR101551

Genes: k141_17_42, k141_19_77, k141_42_154, k141_42_171, k141_42_80, k141_70_32, k141_33_7